Biosynthesis of secondary metabolites - Aspergillus fumigatus (part 3 of 3)
KEGG pathway afm01110
Organism: Aspergillus fumigatus (Eukaryotes > Fungi > Ascomycetes > Eurotiomycetes)
Genes are placed on KEGG's reference pathway by orthology. The organism may not use every step.

## Further reactions
* Phosphatidylethanolamine <=> 1,2-Diacyl-sn-glycerol. CDP-ethanolamine + 1,2-Diacyl-sn-glycerol <=> CMP + Phosphatidylethanolamine (R02057, EC 2.7.8.1). Catalysed by ethanolaminephosphotransferase: AFUA_3G06650, AFUA_8G04940.
* ADP <=> ATP. ATP + NDP <=> ADP + Nucleoside triphosphate (R00331, EC 2.7.4.6). Catalysed by nucleoside-diphosphate kinase: AFUA_5G03490.
* L-Ornithine <=> L-Glutamate 5-semialdehyde. L-Ornithine + 2-Oxoglutarate <=> L-Glutamate 5-semialdehyde + L-Glutamate (R00667, EC 2.6.1.13). Catalysed by ornithine--oxo-acid transaminase: AFUA_4G09140, AFUA_8G02150.
* L-Glutamate 5-semialdehyde <=> L-Glutamyl 5-phosphate. L-Glutamate 5-semialdehyde + Orthophosphate + NADP+ <=> L-Glutamyl 5-phosphate + NADPH + H+ (R03313, EC 1.2.1.41). Catalysed by glutamate-5-semialdehyde dehydrogenase: AFUA_2G07350.
* N-Acetyl-L-glutamate 5-semialdehyde <=> N-Acetyl-L-glutamate 5-phosphate. N-Acetyl-L-glutamate 5-semialdehyde + Orthophosphate + NADP+ <=> N-Acetyl-L-glutamate 5-phosphate + NADPH + H+ (R03443, EC 1.2.1.38). Catalysed by N-acetyl-gamma-glutamyl-phosphate reductase / acetylglutamate kinase: AFUA_6G02910.
* L-Ornithine <=> Putrescine. L-Ornithine <=> Putrescine + CO2 (R00670, EC 4.1.1.17). Catalysed by ornithine decarboxylase: AFUA_4G08010, AFUA_7G08450, AFUA_8G06540.
* N-Methylputrescine <=> 1-Methylpyrrolinium. N-Methylputrescine + Oxygen + H+ <=> 1-Methylpyrrolinium + Hydrogen peroxide + Ammonia (R04027, EC 1.4.3.21). Catalysed by primary-amine oxidase: AFUA_1G13440, AFUA_3G00680, AFUA_3G14590, AFUA_5G01470, AFUA_5G07360, AFUA_7G04180, AFUA_7G08470.
* S-Adenosylmethioninamine + Putrescine <=> Spermidine. S-Adenosylmethioninamine + Putrescine <=> 5'-Methylthioadenosine + Spermidine (R01920, EC 2.5.1.16). Catalysed by spermidine synthase: AFUA_1G13490.
* sn-Glycerol 3-phosphate <=> Glycerone phosphate. sn-Glycerol 3-phosphate + NAD+ <=> Glycerone phosphate + NADH + H+ (R00842, EC 1.1.1.8). Catalysed by glycerol-3-phosphate dehydrogenase (NAD+): AFUA_1G02150, AFUA_2G08250.
* sn-Glycerol 3-phosphate <=> Glycerone phosphate. sn-Glycerol 3-phosphate + FAD <=> Glycerone phosphate + FADH2 (R00848, EC 1.1.5.3). Catalysed by glycerol-3-phosphate dehydrogenase: AFUA_1G08810.
* sn-Glycerol 3-phosphate <=> 1-Acyl-sn-glycerol 3-phosphate. sn-Glycerol 3-phosphate + Acyl-CoA <=> 1-Acyl-sn-glycerol 3-phosphate + CoA (R00851, EC 2.3.1.15). Catalysed by glycerol-3-phosphate O-acyltransferase / dihydroxyacetone phosphate acyltransferase: AFUA_4G11360.
* D-Ribulose 5-phosphate <=> D-Xylulose 5-phosphate (R01529, EC 5.1.3.1). Catalysed by ribulose-phosphate 3-epimerase: AFUA_2G15190.
* 4-Hydroxy-3-polyprenylbenzoate <=> 3,4-Dihydroxy-5-polyprenylbenzoate. 4-Hydroxy-3-polyprenylbenzoate + 2 Reduced [2Fe-2S] ferredoxin + Oxygen + 2 H+ <=> 3,4-Dihydroxy-5-polyprenylbenzoate + 2 Oxidized [2Fe-2S] ferredoxin + H2O (R08770, EC 1.14.15.45). Catalysed by 4-hydroxy-3-polyprenylbenzoate 5-hydroxylase / 2-methoxy-6-polyprenylphenol 4-hydroxylase: AFUA_4G12930.
* 3,4-Dihydroxy-5-polyprenylbenzoate <=> 3-Methoxy-4-hydroxy-5-polyprenylbenzoate. 3,4-Dihydroxy-5-polyprenylbenzoate + S-Adenosyl-L-methionine <=> 3-Methoxy-4-hydroxy-5-polyprenylbenzoate + S-Adenosyl-L-homocysteine (R08771, EC 2.1.1.114). Catalysed by polyprenyldihydroxybenzoate methyltransferase / 3-demethylubiquinol 3-O-methyltransferase: AFUA_4G10370.
* 3-Methoxy-4-hydroxy-5-polyprenylbenzoate <=> 2-Polyprenyl-6-methoxyphenol. 3-Methoxy-4-hydroxy-5-polyprenylbenzoate <=> 2-Polyprenyl-6-methoxyphenol + CO2 (R08772, EC 4.1.1.130). Catalysed by 4-hydroxy-3-methoxy-5-polyprenylbenzoate decarboxylase: AFUA_3G06410.
* 2-Polyprenyl-6-methoxyphenol <=> 2-Polyprenyl-6-methoxy-1,4-benzoquinone. 2-Polyprenyl-6-methoxyphenol + Oxygen <=> 2-Polyprenyl-6-methoxy-1,4-benzoquinone + H2O (R08773, EC 1.14.13.-). Catalysed by 4-hydroxy-3-polyprenylbenzoate 5-hydroxylase / 2-methoxy-6-polyprenylphenol 4-hydroxylase: AFUA_4G12930.
* 2-Polyprenyl-6-methoxy-1,4-benzoquinone <=> 2-Polyprenyl-3-methyl-6-methoxy-1,4-benzoquinone. 2-Polyprenyl-6-methoxy-1,4-benzoquinone + S-Adenosyl-L-methionine <=> 2-Polyprenyl-3-methyl-6-methoxy-1,4-benzoquinone + S-Adenosyl-L-homocysteine (R08774). Catalysed by 2-methoxy-6-polyprenyl-1,4-benzoquinol methylase: AFUA_6G08850.
* 2-Polyprenyl-3-methyl-5-hydroxy-6-methoxy-1,4-benzoquinone <=> Ubiquinone. 2-Polyprenyl-3-methyl-5-hydroxy-6-methoxy-1,4-benzoquinone + S-Adenosyl-L-methionine <=> Ubiquinone + S-Adenosyl-L-homocysteine (R08781, EC 2.1.1.64). Catalysed by polyprenyldihydroxybenzoate methyltransferase / 3-demethylubiquinol 3-O-methyltransferase: AFUA_4G10370.
* 2-Polyprenyl-3-methyl-6-methoxy-1,4-benzoquinone <=> 2-Polyprenyl-3-methyl-5-hydroxy-6-methoxy-1,4-benzoquinone. 2-Polyprenyl-3-methyl-6-methoxy-1,4-benzoquinone + NADH + Oxygen <=> 2-Polyprenyl-3-methyl-5-hydroxy-6-methoxy-1,4-benzoquinone + NAD+ + H2O (R13408, EC 1.14.13.253). Catalysed by 3-demethoxyubiquinone 3-hydroxylase (NADH): AFUA_2G01890.
* D-Fructose 6-phosphate <=> D-Fructose 1,6-bisphosphate. ATP + D-Fructose 6-phosphate <=> ADP + D-Fructose 1,6-bisphosphate (R00756, EC 2.7.1.11). Catalysed by 6-phosphofructokinase 1: AFUA_4G00960.
* D-Fructose 1,6-bisphosphate <=> Glycerone phosphate + D-Glyceraldehyde 3-phosphate (R01068, EC 4.1.2.13). Catalysed by fructose-bisphosphate aldolase, class II: AFUA_3G11690, AFUA_5G10290.
* D-Glyceraldehyde 3-phosphate <=> Glycerone phosphate (R01015, EC 5.3.1.1). Catalysed by triosephosphate isomerase (TIM): AFUA_2G11020, AFUA_5G13450.
* D-Glyceraldehyde 3-phosphate <=> 3-Phospho-D-glyceroyl phosphate. D-Glyceraldehyde 3-phosphate + Orthophosphate + NAD+ <=> 3-Phospho-D-glyceroyl phosphate + NADH + H+ (R01061, EC 1.2.1.12). Catalysed by glyceraldehyde 3-phosphate dehydrogenase (phosphorylating): AFUA_5G01030, AFUA_5G01970, AFUA_8G02560.
* D-Glyceraldehyde 3-phosphate + D-Fructose 6-phosphate <=> D-Erythrose 4-phosphate + D-Xylulose 5-phosphate. D-Fructose 6-phosphate + D-Glyceraldehyde 3-phosphate <=> D-Erythrose 4-phosphate + D-Xylulose 5-phosphate (R01067, EC 2.2.1.1). Catalysed by transketolase: AFUA_1G13500.
* D-Glyceraldehyde 3-phosphate + Sedoheptulose 7-phosphate <=> D-Xylulose 5-phosphate + D-Ribose 5-phosphate. Sedoheptulose 7-phosphate + D-Glyceraldehyde 3-phosphate <=> D-Ribose 5-phosphate + D-Xylulose 5-phosphate (R01641, EC 2.2.1.1). Catalysed by transketolase: AFUA_1G13500.
* D-Ribose 5-phosphate <=> 5-Phospho-alpha-D-ribose 1-diphosphate. ATP + D-Ribose 5-phosphate <=> AMP + 5-Phospho-alpha-D-ribose 1-diphosphate (R01049, EC 2.7.6.1). Catalysed by ribose-phosphate pyrophosphokinase: AFUA_3G13380, AFUA_4G10790, AFUA_7G05670.
* D-Ribose 5-phosphate <=> D-Ribulose 5-phosphate (R01056, EC 5.3.1.6). Catalysed by ribose 5-phosphate isomerase A: AFUA_6G10610.
* D-Glyceraldehyde 3-phosphate + Sedoheptulose 7-phosphate <=> D-Erythrose 4-phosphate + D-Fructose 6-phosphate. Sedoheptulose 7-phosphate + D-Glyceraldehyde 3-phosphate <=> D-Erythrose 4-phosphate + D-Fructose 6-phosphate (R08575, EC 2.2.1.2). Catalysed by transaldolase: AFUA_5G09230.
* D-Fructose 6-phosphate <=> D-Fructose 1,6-bisphosphate. D-Fructose 1,6-bisphosphate + H2O <=> D-Fructose 6-phosphate + Orthophosphate (R00762, EC 3.1.3.11). Catalysed by fructose-1,6-bisphosphatase I: AFUA_4G11310.
* L-2-Aminoadipate <=> 2-Oxoadipate. L-2-Aminoadipate + 2-Oxoglutarate <=> 2-Oxoadipate + L-Glutamate (R01939, EC 2.6.1.39). Catalysed by aromatic amino acid aminotransferase I / 2-aminoadipate transaminase: AFUA_2G13630.
* 2-Oxoadipate <=> Glutaryl-CoA. 2-Oxoadipate + CoA + NAD+ <=> Glutaryl-CoA + CO2 + NADH + H+ (R01933, EC 1.2.1.-). Catalysed by dihydrolipoyl dehydrogenase: AFUA_2G02100; 2-oxoglutarate dehydrogenase E2 component (dihydrolipoamide succinyltransferase): AFUA_3G05370.
* Glutaryl-CoA <=> Crotonoyl-CoA. Glutaryl-CoA + Electron-transferring flavoprotein <=> Crotonoyl-CoA + Reduced electron-transferring flavoprotein + CO2 (R02488, EC 1.3.8.6). Catalysed by glutaryl-CoA dehydrogenase: AFUA_3G06040.
* L-2-Aminoadipate <=> L-2-Aminoadipate adenylate. L-2-Aminoadipate + ATP <=> L-2-Aminoadipate adenylate + Diphosphate (R03098, EC 1.2.1.95). Catalysed by L-2-aminoadipate reductase: AFUA_4G11240.
* L-2-Aminoadipate adenylate <=> alpha-Aminoadipoyl-S-acyl enzyme. L-2-Aminoadipate adenylate + Holo-Lys2 <=> alpha-Aminoadipoyl-S-acyl enzyme + AMP (R04863, EC 1.2.1.95). Catalysed by L-2-aminoadipate reductase: AFUA_4G11240.
* alpha-Aminoadipoyl-S-acyl enzyme <=> L-2-Aminoadipate 6-semialdehyde. alpha-Aminoadipoyl-S-acyl enzyme + NADPH + H+ <=> L-2-Aminoadipate 6-semialdehyde + Holo-Lys2 + NADP+ (R04390, EC 1.2.1.95). Catalysed by L-2-aminoadipate reductase: AFUA_4G11240.
* N6-(L-1,3-Dicarboxypropyl)-L-lysine <=> L-Lysine. N6-(L-1,3-Dicarboxypropyl)-L-lysine + NAD+ + H2O <=> L-Lysine + 2-Oxoglutarate + NADH + H+ (R00715, EC 1.5.1.7). Catalysed by saccharopine dehydrogenase (NAD+, L-lysine forming): AFUA_3G11710.
* L-2-Aminoadipate 6-semialdehyde <=> N6-(L-1,3-Dicarboxypropyl)-L-lysine. N6-(L-1,3-Dicarboxypropyl)-L-lysine + NADP+ + H2O <=> L-Glutamate + L-2-Aminoadipate 6-semialdehyde + NADPH + H+ (R02315, EC 1.5.1.10). Catalysed by saccharopine dehydrogenase (NADP+, L-glutamate forming): AFUA_4G11340.
* Cephalosporin C <=> (7R)-7-(5-Carboxy-5-oxopentanoyl)aminocephalosporinate. Cephalosporin C + H2O + Oxygen <=> (7R)-7-(5-Carboxy-5-oxopentanoyl)aminocephalosporinate + Ammonia + Hydrogen peroxide (R07400, EC 1.4.3.3). Catalysed by D-amino-acid oxidase: AFUA_5G11290, AFUA_5G13940.
* S-Adenosyl-L-methionine <=> S-Adenosylmethioninamine. S-Adenosyl-L-methionine + H+ <=> S-Adenosylmethioninamine + CO2 (R00178, EC 4.1.1.50). Catalysed by S-adenosylmethionine decarboxylase: AFUA_5G03670.
* L-Arginine <=> Urea + L-Ornithine. L-Arginine + H2O <=> L-Ornithine + Urea (R00551, EC 3.5.3.1). Catalysed by arginase: AFUA_3G11430.
* Urea <=> Urea-1-carboxylate. ATP + Urea + HCO3- <=> ADP + Orthophosphate + Urea-1-carboxylate (R00774, EC 6.3.4.6). Catalysed by urea/guanidine carboxylase: AFUA_1G15520.
* Agmatine <=> N-Carbamoylputrescine. Agmatine + H2O <=> N-Carbamoylputrescine + Ammonia (R01416, EC 3.5.3.12). Catalysed by agmatine deiminase: AFUA_8G06520.
* Prephenate <=> 3-(4-Hydroxyphenyl)pyruvate. Prephenate + NADP+ <=> 3-(4-Hydroxyphenyl)pyruvate + CO2 + NADPH + H+ (R01730, EC 1.3.1.13). Catalysed by prephenate dehydrogenase (NADP+): AFUA_2G10450.
* Isocitrate <=> 2-Oxoglutarate. Isocitrate + NAD+ <=> 2-Oxoglutarate + CO2 + NADH + H+ (R00709, EC 1.1.1.41). Catalysed by isocitrate dehydrogenase (NAD+): AFUA_1G12800, AFUA_6G06370.
* Isocitrate <=> Oxalosuccinate. Isocitrate + NADP+ <=> Oxalosuccinate + NADPH + H+ (R01899, EC 1.1.1.42). Catalysed by isocitrate dehydrogenase: AFUA_3G08660.
* Oxalosuccinate <=> 2-Oxoglutarate. Oxalosuccinate <=> 2-Oxoglutarate + CO2 (R00268, EC 1.1.1.42). Catalysed by isocitrate dehydrogenase: AFUA_3G08660.
* (S)-Malate <=> Fumarate. (S)-Malate <=> Fumarate + H2O (R01082, EC 4.2.1.2). Catalysed by fumarate hydratase, class II: AFUA_6G02470.
* D-Glucose 1-phosphate <=> ADP-glucose. ADP-glucose + H2O <=> AMP + D-Glucose 1-phosphate (R00951, EC 3.6.1.21). Catalysed by ADP-sugar diphosphatase: AFUA_5G08235.
* D-Glucose 1-phosphate <=> alpha-D-Glucose 6-phosphate (R00959, EC 5.4.2.2). Catalysed by phosphoglucomutase: AFUA_2G02120, AFUA_3G11830.
* alpha-D-Glucose 6-phosphate <=> beta-D-Glucose 6-phosphate (R02739, EC 5.1.3.15, 5.3.1.9). Catalysed by glucose-6-phosphate 1-epimerase: AFUA_4G08880; glucose-6-phosphate isomerase: AFUA_2G09790.
* beta-D-Glucose 6-phosphate <=> D-Glucono-1,5-lactone 6-phosphate. beta-D-Glucose 6-phosphate + NADP+ <=> D-Glucono-1,5-lactone 6-phosphate + NADPH + H+ (R02736, EC 1.1.1.363, 1.1.1.49). Catalysed by glucose-6-phosphate 1-dehydrogenase: AFUA_3G08470.
* D-Glucono-1,5-lactone 6-phosphate <=> 6-Phospho-D-gluconate. D-Glucono-1,5-lactone 6-phosphate + H2O <=> 6-Phospho-D-gluconate (R02035, EC 3.1.1.31). Catalysed by 6-phosphogluconolactonase: AFUA_1G02980.
* 6-Phospho-D-gluconate <=> D-Ribulose 5-phosphate. 6-Phospho-D-gluconate + NADP+ <=> D-Ribulose 5-phosphate + CO2 + NADPH + H+ (R01528, EC 1.1.1.44). Catalysed by 6-phosphogluconate dehydrogenase: AFUA_6G08050, AFUA_6G08730.
* 6-Phospho-D-gluconate <=> D-Ribulose 5-phosphate. 6-Phospho-D-gluconate + NAD+ <=> D-Ribulose 5-phosphate + CO2 + NADH + H+ (R10221, EC 1.1.1.343). Catalysed by 6-phosphogluconate dehydrogenase: AFUA_6G08050, AFUA_6G08730.
* beta-D-Glucose 6-phosphate <=> D-Glucono-1,5-lactone 6-phosphate. beta-D-Glucose 6-phosphate + NAD+ <=> D-Glucono-1,5-lactone 6-phosphate + NADH + H+ (R10907, EC 1.1.1.363). Catalysed by glucose-6-phosphate 1-dehydrogenase: AFUA_3G08470.
* alpha-D-Glucose 6-phosphate <=> beta-D-Fructose 6-phosphate (R02740, EC 5.3.1.9). Catalysed by glucose-6-phosphate isomerase: AFUA_2G09790.
* alpha-D-Glucose 6-phosphate <=> D-Fructose 6-phosphate (R13199, EC 5.3.1.9). Catalysed by glucose-6-phosphate isomerase: AFUA_2G09790.
* D-Glucose 1-phosphate <=> D-Glucose 6-phosphate (R08639, EC 5.4.2.2). Catalysed by phosphoglucomutase: AFUA_2G02120, AFUA_3G11830.
* D-Glucose 6-phosphate <=> D-Glucose. ATP + D-Glucose <=> ADP + D-Glucose 6-phosphate (R00299, EC 2.7.1.1). Catalysed by hexokinase: AFUA_2G00450, AFUA_2G05910, AFUA_2G16330, AFUA_6G02230, AFUA_6G03980, AFUA_7G04040.
* D-Gluconic acid <=> 6-Phospho-D-gluconate. ATP + D-Gluconic acid <=> ADP + 6-Phospho-D-gluconate (R01737, EC 2.7.1.12). Catalysed by gluconokinase: AFUA_1G00530, AFUA_4G12050.
* D-Glucose 6-phosphate <=> D-Fructose 6-phosphate (R00771, EC 5.3.1.9). Catalysed by glucose-6-phosphate isomerase: AFUA_2G09790.
* D-Glucose 6-phosphate <=> 1D-myo-Inositol 3-phosphate (R07324, EC 5.5.1.4). Catalysed by myo-inositol-1-phosphate synthase: AFUA_2G01010.
* 1D-myo-Inositol 3-phosphate <=> myo-Inositol. 1D-myo-Inositol 3-phosphate + H2O <=> myo-Inositol + Orthophosphate (R01187, EC 3.1.3.25). Catalysed by myo-inositol-1(or 4)-monophosphatase: AFUA_1G11600, AFUA_3G04250.
* myo-Inositol <=> 2,4,6/3,5-Pentahydroxycyclohexanone. myo-Inositol + NAD+ <=> 2,4,6/3,5-Pentahydroxycyclohexanone + NADH + H+ (R01183, EC 1.1.1.18). Catalysed by myo-inositol 2-dehydrogenase / D-chiro-inositol 1-dehydrogenase: AFUA_2G10240.
* Starch <=> D-Glucose 1-phosphate. Starch + Orthophosphate <=> Amylose + D-Glucose 1-phosphate (R02111, EC 2.4.1.1). Catalysed by glycogen phosphorylase: AFUA_1G12920; glycogen debranching enzyme: AFUA_1G02140.
* Starch <=> Maltose + Dextrin. Starch <=> Dextrin + Maltose (R02112, EC 3.2.1.1). Catalysed by alpha-amylase: AFUA_1G15150, AFUA_2G00710, AFUA_2G03230, AFUA_2G13460, AFUA_3G00900, AFUA_4G10130.
* Maltodextrin <=> Maltose. Maltodextrin + H2O <=> Maltose (R11262, EC 3.2.1.1). Catalysed by alpha-amylase: AFUA_1G15150, AFUA_2G00710, AFUA_2G03230, AFUA_2G13460, AFUA_3G00900, AFUA_4G10130.
* alpha,alpha-Trehalose <=> D-Glucose. alpha,alpha-Trehalose + H2O <=> 2 D-Glucose (R00010, EC 3.2.1.28). Catalysed by alpha,alpha-trehalase: AFUA_4G13530; alpha,alpha-trehalase: AFUA_3G02280.
* L-Homoserine <=> O-Succinyl-L-homoserine. Succinyl-CoA + L-Homoserine <=> CoA + O-Succinyl-L-homoserine (R01777, EC 2.3.1.46). Catalysed by homoserine O-acetyltransferase/O-succinyltransferase: AFUA_5G07210.
* O-Succinyl-L-homoserine <=> Succinate + L-Cystathionine. O-Succinyl-L-homoserine + L-Cysteine <=> L-Cystathionine + Succinate (R03260, EC 2.5.1.48). Catalysed by cystathionine gamma-synthase: AFUA_3G05480.
* Succinate <=> Succinyl-CoA. GTP + Succinate + CoA <=> GDP + Orthophosphate + Succinyl-CoA (R00432, EC 6.2.1.4). Catalysed by succinyl-CoA synthetase alpha subunit: AFUA_1G10830, AFUA_5G06130; succinyl-CoA synthetase beta subunit: AFUA_4G00290, AFUA_4G04520.
* Succinate <=> Succinyl-CoA. ITP + Succinate + CoA <=> IDP + Orthophosphate + Succinyl-CoA (R00727, EC 6.2.1.4). Catalysed by succinyl-CoA synthetase alpha subunit: AFUA_1G10830, AFUA_5G06130; succinyl-CoA synthetase beta subunit: AFUA_4G00290, AFUA_4G04520.
* Succinate <=> Fumarate. Quinone + Succinate <=> Hydroquinone + Fumarate (R02164, EC 1.3.5.1). Catalysed by succinate dehydrogenase (ubiquinone) flavoprotein subunit: AFUA_3G07810; succinate dehydrogenase (ubiquinone) iron-sulfur subunit: AFUA_5G10370; succinate dehydrogenase (ubiquinone) cytochrome b560 subunit: AFUA_5G09680; succinate dehydrogenase (ubiquinone) membrane anchor subunit: AFUA_1G15590.
* L-Threonine <=> Glycine. L-Threonine <=> Glycine + Acetaldehyde (R00751, EC 4.1.2.48). Catalysed by threonine aldolase: AFUA_2G14930, AFUA_7G06540.
* L-Threonine <=> 2-Oxobutanoate. L-Threonine <=> 2-Oxobutanoate + Ammonia (R00996, EC 4.3.1.19). Catalysed by threonine dehydratase: AFUA_3G14470, AFUA_4G08140; L-serine/L-threonine ammonia-lyase: AFUA_1G06150, AFUA_4G07810.
* Fe-coproporphyrin III <=> Coproporphyrin III. Fe-coproporphyrin III + 2 H+ <=> Coproporphyrin III + Fe2+ (R11329, EC 4.99.1.9). Catalysed by protoporphyrin/coproporphyrin ferrochelatase: AFUA_5G07750.
* Aminofructose 6-phosphate <=> Iminoerythrose 4-phosphate. Aminofructose 6-phosphate + D-Ribose 5-phosphate <=> Iminoerythrose 4-phosphate + Sedoheptulose 7-phosphate (R06590, EC 2.2.1.1). Catalysed by transketolase: AFUA_1G13500.
* Cadaverine <=> 5-Aminopentanal. Cadaverine + H2O + Oxygen <=> 5-Aminopentanal + Ammonia + Hydrogen peroxide (R06740, EC 1.4.3.21). Catalysed by primary-amine oxidase: AFUA_1G13440, AFUA_3G00680, AFUA_3G14590, AFUA_5G01470, AFUA_5G07360, AFUA_7G04180, AFUA_7G08470.
* Links Fusarinine C and Triacetylfusarinine C. Fusarinine C + 3 Acetyl-CoA <=> Triacetylfusarinine C + 3 CoA (R13755, EC 2.3.1.-). Catalysed by fusarinine C N2-transacetylase: AFUA_3G03650.
* AMP <=> ADP. ADP + H2O <=> AMP + Orthophosphate (R00122, EC 3.6.1.5). Catalysed by Golgi apyrase: AFUA_5G11010.
* AMP <=> ADP. ATP + AMP <=> 2 ADP (R00127, EC 2.7.4.3). Catalysed by adenylate kinase: AFUA_1G07530; adenylate kinase: AFUA_5G05570.
* AMP <=> IMP. AMP + H2O <=> IMP + Ammonia (R00181, EC 3.5.4.6). Catalysed by AMP deaminase: AFUA_8G02860.
* IMP <=> 1-(5'-Phosphoribosyl)-5-formamido-4-imidazolecarboxamide. IMP + H2O <=> 1-(5'-Phosphoribosyl)-5-formamido-4-imidazolecarboxamide (R01127, EC 3.5.4.10). Catalysed by phosphoribosylaminoimidazolecarboxamide formyltransferase / IMP cyclohydrolase: AFUA_4G07690.
* IMP <=> Xanthosine 5'-phosphate. IMP + NAD+ + H2O <=> Xanthosine 5'-phosphate + NADH + H+ (R01130, EC 1.1.1.205). Catalysed by IMP dehydrogenase: AFUA_2G03610.
* Xanthosine <=> Xanthine. Xanthosine + Orthophosphate <=> Xanthine + alpha-D-Ribose 1-phosphate (R02297, EC 2.4.2.1). Catalysed by purine-nucleoside phosphorylase: AFUA_6G05320.
* AMP <=> ADP. Nucleoside triphosphate + AMP <=> NDP + ADP (R00333, EC 2.7.4.10). Catalysed by nucleoside-triphosphate--adenylate kinase: AFUA_1G03420.
* L-Asparagine <=> L-Aspartate. L-Asparagine + H2O <=> L-Aspartate + Ammonia (R00485, EC 3.5.1.1). Catalysed by L-asparaginase: AFUA_1G02780, AFUA_2G04280.
* Sulfate <=> Adenylyl sulfate. ATP + Sulfate <=> Diphosphate + Adenylyl sulfate (R00529, EC 2.7.7.4). Catalysed by sulfate adenylyltransferase: AFUA_3G06530.
* L-Asparagine <=> L-Aspartate. ATP + L-Aspartate + L-Glutamine + H2O <=> AMP + Diphosphate + L-Asparagine + L-Glutamate (R00578, EC 6.3.5.4). Catalysed by asparagine synthase (glutamine-hydrolysing): AFUA_4G06900.
* N-Acetylornithine <=> L-Ornithine. N-Acetylornithine + H2O <=> Acetate + L-Ornithine (R00669, EC 3.5.1.16). Catalysed by acetylornithine deacetylase: AFUA_6G06800.
* (S)-Lactate <=> Pyruvate. (S)-Lactate + NAD+ <=> Pyruvate + NADH + H+ (R00703, EC 1.1.1.27). Catalysed by L-lactate dehydrogenase: AFUA_5G14800.
* Ethanol <=> Acetaldehyde. Ethanol + NADP+ <=> Acetaldehyde + NADPH + H+ (R00746, EC 1.1.1.2). Catalysed by alcohol dehydrogenase (NADP+): AFUA_1G09750, AFUA_3G11900, AFUA_7G01980, AFUA_8G02430.
* Ethanol <=> Acetaldehyde. Ethanol + NAD+ <=> Acetaldehyde + NADH + H+ (R00754, EC 1.1.1.1). Catalysed by S-(hydroxymethyl)glutathione dehydrogenase / alcohol dehydrogenase: AFUA_2G01040; alcohol dehydrogenase, propanol-preferring: AFUA_2G04590, AFUA_5G06240, AFUA_7G01010, AFUA_7G04380.
* 5-Phosphoribosylamine <=> 5-Phospho-alpha-D-ribose 1-diphosphate. 5-Phosphoribosylamine + Diphosphate + L-Glutamate <=> L-Glutamine + 5-Phospho-alpha-D-ribose 1-diphosphate + H2O (R01072, EC 2.4.2.14). Catalysed by amidophosphoribosyltransferase: AFUA_6G03750.
* L-Leucine <=> 4-Methyl-2-oxopentanoate. L-Leucine + 2-Oxoglutarate <=> 4-Methyl-2-oxopentanoate + L-Glutamate (R01090, EC 2.6.1.42). Catalysed by branched-chain amino acid aminotransferase: AFUA_1G01680, AFUA_2G10420, AFUA_4G06160.
* Butanoyl-CoA <=> Crotonoyl-CoA. Butanoyl-CoA + FAD <=> FADH2 + Crotonoyl-CoA (R01175, EC 1.3.3.6, 1.3.8.7). Catalysed by acyl-CoA oxidase: AFUA_7G06090, AFUA_7G06100; acyl-CoA dehydrogenase: AFUA_5G06500, AFUA_7G06510; short-chain 2-methylacyl-CoA dehydrogenase: AFUA_1G14850.
* alpha-D-Glucose <=> beta-D-Glucose (R01602, EC 5.1.3.3). Catalysed by aldose 1-epimerase: AFUA_1G17723, AFUA_3G05740, AFUA_3G13240.
* beta-D-Glucose <=> beta-D-Glucose 6-phosphate. ATP + beta-D-Glucose <=> ADP + beta-D-Glucose 6-phosphate (R01600, EC 2.7.1.1). Catalysed by hexokinase: AFUA_2G00450, AFUA_2G05910, AFUA_2G16330, AFUA_6G02230, AFUA_6G03980, AFUA_7G04040.
* Apo-[acyl-carrier protein] <=> Acyl-carrier protein. CoA + Apo-[acyl-carrier protein] <=> Adenosine 3',5'-bisphosphate + Acyl-carrier protein (R01625, EC 2.7.8.7). Catalysed by holo-[acyl-carrier protein] synthase: AFUA_4G04040.
* alpha-D-Glucose <=> alpha-D-Glucose 6-phosphate. ATP + alpha-D-Glucose <=> ADP + alpha-D-Glucose 6-phosphate (R01786, EC 2.7.1.1). Catalysed by hexokinase: AFUA_2G00450, AFUA_2G05910, AFUA_2G16330, AFUA_6G02230, AFUA_6G03980, AFUA_7G04040.
* Homoisocitrate <=> 2-Oxoadipate. Homoisocitrate + NAD+ <=> 2-Oxoadipate + CO2 + NADH + H+ (R01934, EC 1.1.1.87). Catalysed by homoisocitrate dehydrogenase: AFUA_6G07390.
* 2-Hexaprenyl-3-methyl-5-hydroxy-6-methoxy-1,4-benzoquinone <=> Ubiquinone-6. 2-Hexaprenyl-3-methyl-5-hydroxy-6-methoxy-1,4-benzoquinone + S-Adenosyl-L-methionine <=> Ubiquinone-6 + S-Adenosyl-L-homocysteine (R02175, EC 2.1.1.64). Catalysed by polyprenyldihydroxybenzoate methyltransferase / 3-demethylubiquinol 3-O-methyltransferase: AFUA_4G10370.
* N-Acetylornithine <=> N-Acetyl-L-glutamate 5-semialdehyde. N-Acetylornithine + 2-Oxoglutarate <=> N-Acetyl-L-glutamate 5-semialdehyde + L-Glutamate (R02283, EC 2.6.1.11). Catalysed by acetylornithine aminotransferase: AFUA_2G12470.
* Prunasin <=> Mandelonitrile. Prunasin + H2O <=> Mandelonitrile + D-Glucose (R02558, EC 3.2.1.21). Catalysed by beta-glucosidase: AFUA_1G14710, AFUA_1G16400, AFUA_3G12600, AFUA_6G14600; beta-glucosidase: AFUA_1G05770, AFUA_1G17410, AFUA_3G00230, AFUA_5G07080, AFUA_5G07190, AFUA_6G03570, AFUA_6G08700, AFUA_6G11910, AFUA_6G12010, AFUA_6G14490, AFUA_7G00240, AFUA_7G06140, AFUA_8G02100.
* Prunasin <=> Amygdalin. Prunasin + D-Glucose <=> Amygdalin + H2O (R02985, EC 3.2.1.21). Catalysed by beta-glucosidase: AFUA_1G14710, AFUA_1G16400, AFUA_3G12600, AFUA_6G14600; beta-glucosidase: AFUA_1G05770, AFUA_1G17410, AFUA_3G00230, AFUA_5G07080, AFUA_5G07190, AFUA_6G03570, AFUA_6G08700, AFUA_6G11910, AFUA_6G12010, AFUA_6G14490, AFUA_7G00240, AFUA_7G06140, AFUA_8G02100.
* (S)-3-Hydroxybutanoyl-CoA <=> Crotonoyl-CoA. (S)-3-Hydroxybutanoyl-CoA <=> Crotonoyl-CoA + H2O (R03026, EC 4.2.1.17). Catalysed by enoyl-CoA hydratase: AFUA_2G10920, AFUA_8G01210.
* (S)-2-Methylbutanoyl-CoA <=> 2-Methylbut-2-enoyl-CoA. (S)-2-Methylbutanoyl-CoA + Acceptor <=> 2-Methylbut-2-enoyl-CoA + Reduced acceptor (R03172, EC 1.3.8.5, 1.3.8.7). Catalysed by acyl-CoA dehydrogenase: AFUA_5G06500, AFUA_7G06510; short-chain 2-methylacyl-CoA dehydrogenase: AFUA_1G14850.
* Links (S)-2-Methylbutanoyl-CoA and CoA. (S)-2-Methylbutanoyl-CoA + Enzyme N6-(dihydrolipoyl)lysine <=> CoA + [Dihydrolipoyllysine-residue (2-methylpropanoyl)transferase] S-(2-methylbutanoyl)dihydrolipoyllysine (R03174, EC 2.3.1.168). Catalysed by 2-oxoisovalerate dehydrogenase E2 component (dihydrolipoyl transacylase): AFUA_1G00490, AFUA_4G12010.
* Lathosterol <=> 5alpha-Cholest-8-en-3beta-ol (R03353, EC 5.3.3.5). Catalysed by cholestenol Delta-isomerase: AFUA_1G15100, AFUA_3G00810.
* 5-Phosphoribosylamine <=> 5'-Phosphoribosylglycinamide. ATP + 5-Phosphoribosylamine + Glycine <=> ADP + Orthophosphate + 5'-Phosphoribosylglycinamide (R04144, EC 6.3.4.13). Catalysed by phosphoribosylamine--glycine ligase / phosphoribosylformylglycinamidine cyclo-ligase: AFUA_6G04730.
* 5'-Phosphoribosylglycinamide <=> 5'-Phosphoribosyl-N-formylglycinamide. 10-Formyltetrahydrofolate + 5'-Phosphoribosylglycinamide <=> Tetrahydrofolate + 5'-Phosphoribosyl-N-formylglycinamide (R04325, EC 2.1.2.2). Catalysed by phosphoribosylglycinamide formyltransferase: AFUA_2G10855.
* 5'-Phosphoribosyl-N-formylglycinamide <=> 2-(Formamido)-N1-(5'-phosphoribosyl)acetamidine. ATP + 5'-Phosphoribosyl-N-formylglycinamide + L-Glutamine + H2O <=> ADP + Orthophosphate + 2-(Formamido)-N1-(5'-phosphoribosyl)acetamidine + L-Glutamate (R04463, EC 6.3.5.3). Catalysed by phosphoribosylformylglycinamidine synthase: AFUA_5G02720.
* 2-(Formamido)-N1-(5'-phosphoribosyl)acetamidine <=> Aminoimidazole ribotide. ATP + 2-(Formamido)-N1-(5'-phosphoribosyl)acetamidine <=> ADP + Orthophosphate + Aminoimidazole ribotide (R04208, EC 6.3.3.1). Catalysed by phosphoribosylamine--glycine ligase / phosphoribosylformylglycinamidine cyclo-ligase: AFUA_6G04730.
* 1-(5-Phospho-D-ribosyl)-5-amino-4-imidazolecarboxylate <=> Aminoimidazole ribotide. 1-(5-Phospho-D-ribosyl)-5-amino-4-imidazolecarboxylate <=> Aminoimidazole ribotide + CO2 (R04209, EC 4.1.1.21). Catalysed by phosphoribosylaminoimidazole carboxylase: AFUA_4G12600.
* 1-(5-Phospho-D-ribosyl)-5-amino-4-imidazolecarboxylate <=> 1-(5'-Phosphoribosyl)-5-amino-4-(N-succinocarboxamide)-imidazole. ATP + 1-(5-Phospho-D-ribosyl)-5-amino-4-imidazolecarboxylate + L-Aspartate <=> ADP + Orthophosphate + 1-(5'-Phosphoribosyl)-5-amino-4-(N-succinocarboxamide)-imidazole (R04591, EC 6.3.2.6). Catalysed by phosphoribosylaminoimidazole-succinocarboxamide synthase: AFUA_3G06210.
* 1-(5'-Phosphoribosyl)-5-amino-4-(N-succinocarboxamide)-imidazole <=> 1-(5'-Phosphoribosyl)-5-amino-4-imidazolecarboxamide. 1-(5'-Phosphoribosyl)-5-amino-4-(N-succinocarboxamide)-imidazole <=> Fumarate + 1-(5'-Phosphoribosyl)-5-amino-4-imidazolecarboxamide (R04559, EC 4.3.2.2). Catalysed by adenylosuccinate lyase: AFUA_2G11940.
* 1-(5'-Phosphoribosyl)-5-amino-4-imidazolecarboxamide <=> 1-(5'-Phosphoribosyl)-5-formamido-4-imidazolecarboxamide. 10-Formyltetrahydrofolate + 1-(5'-Phosphoribosyl)-5-amino-4-imidazolecarboxamide <=> Tetrahydrofolate + 1-(5'-Phosphoribosyl)-5-formamido-4-imidazolecarboxamide (R04560, EC 2.1.2.3). Catalysed by phosphoribosylaminoimidazolecarboxamide formyltransferase / IMP cyclohydrolase: AFUA_4G07690.
* (2S,3S)-3-Hydroxy-2-methylbutanoyl-CoA <=> 2-Methylbut-2-enoyl-CoA. (2S,3S)-3-Hydroxy-2-methylbutanoyl-CoA <=> 2-Methylbut-2-enoyl-CoA + H2O (R04204, EC 4.2.1.17). Catalysed by enoyl-CoA hydratase: AFUA_2G10920, AFUA_8G01210.
* Homoisocitrate <=> (Z)-But-1-ene-1,2,4-tricarboxylate. Homoisocitrate <=> (Z)-But-1-ene-1,2,4-tricarboxylate + H2O (R04371, EC 4.2.1.36). Catalysed by homoaconitate hydratase: AFUA_5G08890.
* Lathosterol <=> 7-Dehydrocholesterol. Lathosterol + 2 Ferrocytochrome b5 + Oxygen + 2 H+ <=> 7-Dehydrocholesterol + 2 Ferricytochrome b5 + 2 H2O (R07215, EC 1.14.19.20). Catalysed by Delta7-sterol 5-desaturase: AFUA_2G00320, AFUA_6G05140, AFUA_8G01070.
* Diplopterol <=> Squalene. Squalene + H2O <=> Diplopterol (R07323, EC 4.2.1.129). Catalysed by squalene-hopene/tetraprenyl-beta-curcumene cyclase: AFUA_5G00110, AFUA_7G00260, AFUA_7G00300.
* 1,7-Dimethylxanthine <=> 1,7-Dimethyluric acid. 1,7-Dimethylxanthine + Oxygen + H2O <=> 1,7-Dimethyluric acid + Hydrogen peroxide (R07977, EC 1.17.3.2). Catalysed by xanthine dehydrogenase/oxidase: AFUA_4G11220.
* Very-long-chain (3R)-3-hydroxyacyl-CoA <=> Very-long-chain 3-oxoacyl-CoA. Very-long-chain (3R)-3-hydroxyacyl-CoA + NADP+ <=> Very-long-chain 3-oxoacyl-CoA + NADPH + H+ (R10826, EC 1.1.1.330). Catalysed by 17beta-estradiol 17-dehydrogenase / very-long-chain 3-oxoacyl-CoA reductase: AFUA_2G11540.
* Very-long-chain (3R)-3-hydroxyacyl-CoA <=> Very-long-chain trans-2,3-dehydroacyl-CoA. Very-long-chain (3R)-3-hydroxyacyl-CoA <=> Very-long-chain trans-2,3-dehydroacyl-CoA + H2O (R10827, EC 4.2.1.134). Catalysed by very-long-chain (3R)-3-hydroxyacyl-CoA dehydratase: AFUA_4G10270.
* Very-long-chain trans-2,3-dehydroacyl-CoA <=> Very-long-chain acyl-CoA. Very-long-chain acyl-CoA + NADP+ <=> Very-long-chain trans-2,3-dehydroacyl-CoA + NADPH + H+ (R10828, EC 1.3.1.93). Catalysed by very-long-chain enoyl-CoA reductase: AFUA_4G10760.
* UDP-glucose <=> D-Glucose 1-phosphate. UTP + D-Glucose 1-phosphate <=> Diphosphate + UDP-glucose (R00289, EC 2.7.7.9). Catalysed by UTP--glucose-1-phosphate uridylyltransferase: AFUA_7G01830.
* UDP-glucose <=> Amylose. UDP-glucose + Amylose <=> UDP + Amylose (R00292, EC 2.4.1.11). Catalysed by glycogen synthase: AFUA_5G02480; glycogenin: AFUA_1G05580.
* D-Fructose <=> D-Fructose 6-phosphate. ATP + D-Fructose <=> ADP + D-Fructose 6-phosphate (R00760, EC 2.7.1.1). Catalysed by hexokinase: AFUA_2G00450, AFUA_2G05910, AFUA_2G16330, AFUA_6G02230, AFUA_6G03980, AFUA_7G04040.
* Sucrose <=> D-Fructose. Sucrose + H2O <=> D-Fructose + D-Glucose (R00801, EC 3.2.1.20, 3.2.1.26). Catalysed by alpha-glucosidase: AFUA_1G16250, AFUA_2G11610, AFUA_3G07380, AFUA_4G10150; beta-fructofuranosidase: AFUA_2G01240, AFUA_6G05000.
* UDP-glucose <=> alpha,alpha'-Trehalose 6-phosphate. UDP-glucose + alpha-D-Glucose 6-phosphate <=> UDP + alpha,alpha'-Trehalose 6-phosphate (R02737, EC 2.4.1.15). Catalysed by trehalose 6-phosphate synthase: AFUA_2G04010, AFUA_4G03190, AFUA_5G14300, AFUA_6G12950; trehalose 6-phosphate synthase/phosphatase: AFUA_3G05650.
* alpha,alpha'-Trehalose 6-phosphate <=> alpha,alpha-Trehalose. alpha,alpha'-Trehalose 6-phosphate + H2O <=> alpha,alpha-Trehalose + Orthophosphate (R02778, EC 3.1.3.12). Catalysed by trehalose 6-phosphate synthase/phosphatase: AFUA_3G05650.
* (S)-3-Methyl-2-oxopentanoic acid + Enzyme N6-(lipoyl)lysine <=> [Dihydrolipoyllysine-residue (2-methylpropanoyl)transferase] S-(2-methylbutanoyl)dihydrolipoyllysine + CO2 (R04225, EC 1.2.4.4). Catalysed by 2-oxoisovalerate dehydrogenase E1 component subunit alpha: AFUA_6G08830; 2-oxoisovalerate dehydrogenase E1 component subunit beta: AFUA_3G01450.
* Episterol + 2 Ferrocytochrome b5 + Oxygen + 2 H+ <=> 5,7,24(28)-Ergostatrienol + 2 Ferricytochrome b5 + 2 H2O (R07505). Catalysed by Delta7-sterol 5-desaturase: AFUA_2G00320, AFUA_6G05140, AFUA_8G01070.
* Enzyme N6-(dihydrolipoyl)lysine + NAD+ <=> Enzyme N6-(lipoyl)lysine + NADH + H+ (R07618, EC 1.8.1.4). Catalysed by dihydrolipoyl dehydrogenase: AFUA_2G02100.

## Other genes on the map
* AFUA_3G11070: pyruvate decarboxylase PdcA [K01568; EC 4.1.1.1]
* AFUA_5G14810: pyruvate decarboxylase [K01568; EC 4.1.1.1]
* AFUA_6G00750: pyruvate decarboxylase [K01568; EC 4.1.1.1]
* AFUA_3G12620: acyl-CoA:6-aminopenicillanic-acid-acyltransferase, putative [K19200]
* AFUA_2G13295: aminotransferase family protein (LolT) [K20247; EC 4.4.1.36]
* AFUA_2G04020: alpha,alpha-trehalose phosphate synthase subunit, putative [K22337]
* AFUA_7G03940: alpha,alpha-trehalose phosphate synthase subunit TPS3, putative [K22337]

## Modules complete in this genome
* Valine/isoleucine biosynthesis, pyruvate => valine / 2-oxobutanoate => isoleucine (M00019)
* Shikimate pathway, phosphoenolpyruvate + erythrose-4P => chorismate (M00022)
* Tryptophan biosynthesis, chorismate => tryptophan (M00023)
* Phenylalanine biosynthesis, chorismate => phenylpyruvate => phenylalanine (M00024)
* C10-C20 isoprenoid biosynthesis, non-plant eukaryotes (M00367)
* Histidine biosynthesis, PRPP => histidine (M00026)
* Glyoxylate cycle (M00012)
* Ergocalciferol biosynthesis, FPP => ergosterol/ergocalciferol (M00102)
* Threonine biosynthesis, aspartate => homoserine => threonine (M00018)
* C5 isoprenoid biosynthesis, mevalonate pathway (M00095)
* Leucine biosynthesis, 2-oxoisovalerate => 2-oxoisocaproate (M00432)
* Heme biosynthesis, animals and fungi, glycine => heme (M00868)
* Fumagillin biosynthesis, farnesyl-PP => fumagillin (M00969)
* Fumiquinazoline biosynthesis, tryptophan + alanine + anthranilate => fumiquinazoline (M00901)
* Chanoclavine aldehyde biosynthesis, tryptophan => chanoclavine-I aldehyde (M00963)
* Fumigaclavine biosynthesis, chanoclavine-I aldehyde => fumigaclavine C (M00964)
* Ergothioneine biosynthesis, fungi, histidine => ergothioneine (M01061)
* Ferricrocin biosynthesis, ornithine => ferricrocin (M01070)
* Fusarinine C biosynthesis, ornithine => fusarinine C (M01071)
